GLYCINE, SERINE, ALANINE AND THREONINE METABOLISM in an organism or community that the file does not name
Subsystem of reduced_model_S13 (LewisLabUCSD/iCHO3K), a genome-scale metabolic model of an organism or community that the file does not name. It holds 19 reactions and 24 genes.

reaction | equation | compartment | EC | gene rule | PMID
2AMACHYD: 2-Aminoacrylate hydrolysis | h2o + 2-aminoacrylate → ammonium + pyruvate | cytosol | 4.3.1.17 | Sds or Sdsl | -
r0160: L-Serine:pyruvate aminotransferase Glycine, serine and threonine metabolism EC:2.6.1.51 | pyruvate + l-serine → l-alanine + hydroxypyruvate | cytosol | - | Agxt | -
ALR: Aldose reductase | h2o + NADP+ + methylglyoxal → 2 H+ + NADPH + pyruvate | cytosol | 1.2.1.19, 1.2.1.23, 1.2.1.49 | Akr1b1 | -
BETALDHx: p-cumic alcohol:NAD+ oxidoreductase Glycine, serine and threonine metabolism EC:1.2.1.8 | h2o + NAD+ + betaine aldehyde ⇌ 2 H+ + NADH + glycine betaine | cytosol | 1.2.1.8 | Aldh7a1 or Aldh9a1 | -
r0553: p-Cumic alcohol:NADP+ oxidoreductase Glycine, serine and threonine metabolism EC:1.2.1.8 | h2o + NADP+ + betaine aldehyde ⇌ 2 H+ + NADPH + glycine betaine | cytosol | - | Aldh7a1 | -
CHOLD2m: choline dehydrogenase (FAD acceptor), mitochondrial | FAD + choline c5h14no → FADH2 + betaine aldehyde | mitochondrion | 1.1.99.1 | Chdh | -
BETALDHxm: betaine-aldehyde dehydrogenase, mitochondrial | h2o + NAD+ + betaine aldehyde → 2 H+ + NADH + glycine betaine | mitochondrion | 1.2.1.8 | Aldh7a1 | -
GHMT2rm: glycine hydroxymethyltransferase, reversible, mitochondrial | 5,6,7,8-tetrahydrofolate + l-serine ⇌ glycine + h2o + 5,10-methylenetetrahydrofolate | mitochondrion | 2.1.2.1 | Shmt2 or Shmt1 | -
ALASm: 5-aminolevulinate synthase | glycine + H+ + succinyl-coa → CoA + co2 + 5-amino-4-oxopentanoate | mitochondrion | 2.3.1.37 | Alas2 or Alas1 | -
GCCam: glycine-cleavage complex (lipoylprotein), mitochondrial | glycine + H+ + lipoylprotein s2x ⇌ co2 + s aminomethyldihydrolipoylprotein ch6ns2x | mitochondrion | 1.4.4.2 | Gldc and (Gcsh or LOC100756550) | -
GCCbim: glycine-cleavage complex (lipoylprotein) irreversible, mitochondrial | 5,6,7,8-tetrahydrofolate + s aminomethyldihydrolipoylprotein ch6ns2x → ammonium + 5,10-methylenetetrahydrofolate + dihydrolipolprotein h2s2x | mitochondrion | 2.1.2.10 | Amt and (Gcsh or LOC100756550) | -
GCCcm: glycine-cleavage complex (lipoylprotein), mitochondrial | NAD+ + dihydrolipolprotein h2s2x ⇌ H+ + NADH + lipoylprotein s2x | mitochondrion | 1.8.1.4 | Dld or LOC100774281 | -
HMR_7703: Glycolate:Oxygen 2-Oxidoreductase | o2 + glycolate c2h3o3 → hydrogen peroxide + glyoxylate | cytosol | - | Hao1 or Hao2 | -
PGCD: phosphoglycerate dehydrogenase | NAD+ + 3-phospho-d-glycerate → H+ + NADH + 3-phosphohydroxypyruvate | cytosol | 1.1.1.95 | Phgdh | -
PSERT: phosphoserine transaminase | l-glutamate(1-) + 3-phosphohydroxypyruvate → 2-oxoglutarate + o-phospho-l-serine | cytosol | 2.6.1.52 | Psat1 | -
PSP_L: phosphoserine phosphatase (L-serine) | h2o + o-phospho-l-serine → phosphate + l-serine | cytosol | 3.1.3.3 | Psph | -
SERR: serine racemase | l-serine ⇌ d-serine | cytosol | 5.1.1.10, 5.1.1.18 | Srr | -
SPAm: serine-pyruvate aminotransferase | pyruvate + l-serine → l-alanine + hydroxypyruvate | mitochondrion | - | Agxt2 | -
GCC2cm: dihydrolipoamide dehydrogenase | NAD+ + dihydrolipoamide c8h17nos2 ⇌ H+ + NADH + lipoamide c8h15nos2 | mitochondrion | 1.8.1, 1.8.1.4 | Dld and (Gcsh or LOC100756550) | -